One subsystem of Pseudoalteromonas haloplanktis TAC125 (ModelSEED/ProjectNotebooks), a genome-scale metabolic model of Pseudoalteromonas translucida TAC125: 18 reactions and 15 genes.
The model file names no subsystems; reactions are grouped by the subsystem or pathway that their identifiers have in BiGG, VMH, KEGG or MetaCyc, so a group may be only a fragment of its pathway.

reaction | equation | compartment | EC | gene rule | PMID
Shikimate:NADP+ 5-oxidoreductase | NADP + Shikimate <-> H+ + 3-Dehydroshikimate + NADPH | cytosol | 1.1.1.25, 1.1.1.282 | peg_42 | -
ATP:shikimate 3-phosphotransferase | ATP + Shikimate <-> ADP + 3-phosphoshikimate | cytosol | 2.7.1.71 | peg_2243 | -
Phosphoenolpyruvate:3-phosphoshikimate | Phosphoenolpyruvate + 3-phosphoshikimate <-> 5-O--1-Carboxyvinyl-3-phosphoshikimate + H+ + Phosphate | cytosol | 2.5.1.19 | peg_2118 | -
5-O-(1-Carboxyvinyl)-3-phosphoshikimate phosphate-lyase | 5-O--1-Carboxyvinyl-3-phosphoshikimate -> Chorismate + H+ + Phosphate | cytosol | 4.2.3.5 | peg_1896 | -
Chorismate pyruvate-lyase (amino-accepting) | Chorismate + NH3 -> Pyruvate + Anthranilate + H+ + H2O | cytosol | 4.1.3.27 | peg_978 and peg_979 | -
N-(5-Phospho-D-ribosyl)anthranilate:pyrophosphate | Anthranilate + PRPP -> N-5-phosphoribosyl-anthranilate + PPi | cytosol | 2.4.2.18 | peg_977 | -
N-(5-Phospho-beta-D-ribosyl)anthranilate ketol-isomerase | N-5-phosphoribosyl-anthranilate <-> 1-(2-carboxyphenylamino)-1-deoxyribulose 5-phosphate | cytosol | 5.3.1.24 | peg_976 | -
1-(2-Carboxyphenylamino)-1-deoxy-D-ribulose-5-phosphate | H+ + 1-(2-carboxyphenylamino)-1-deoxyribulose 5-phosphate -> CO2 + H2O + Indoleglycerol phosphate | cytosol | 4.1.1.48 | peg_976 | -
(1S,2R)-1-C-(indol-3-yl)glycerol 3-phosphate | Indoleglycerol phosphate <-> Glyceraldehyde3-phosphate + indol | cytosol | 4.1.2.8, 4.2.1.20 | peg_974 and peg_975 | -
L-Serine hydro-lyase (adding indoleglycerol-phosphate) | L-Serine + indol <-> L-Tryptophan + H2O | cytosol | 4.2.1.122, 4.2.1.20 | peg_974 and peg_975 | -
Chorismate pyruvate-lyase (amino-accepting) | Chorismate + L-Glutamine -> Pyruvate + L-Glutamate + Anthranilate + H+ | cytosol | 4.1.3.27 | peg_978 and peg_979 | -
Chorismate pyruvatemutase | Chorismate -> Prephenate | cytosol | 5.4.99.5 | peg_1565 and peg_1645 | -
Prephenate hydro-lyase (decarboxylating) | Prephenate + H+ -> Phenylpyruvate + CO2 + H2O | cytosol | 4.2.1.51, 4.2.1.91 | peg_1645 | -
Prephenate:NAD+ oxidoreductase(decarboxylating) | Prephenate + NAD -> p-hydroxyphenylpyruvate + CO2 + NADH | cytosol | 1.3.1.12 | peg_1565 | -
Prephenate:NADP+ oxidoreductase(decarboxylating) | NADP + Prephenate -> p-hydroxyphenylpyruvate + CO2 + NADPH | cytosol | 1.3.1.13 | peg_1565 | -
Phosphoenolpyruvate:D-erythrose-4-phosphate | Phosphoenolpyruvate + D-Erythrose4-phosphate + H2O -> H+ + DAHP + Phosphate | cytosol | 2.5.1.54, 4.1.2.15 | peg_1565 or peg_3484 or peg_1645 | -
2-Dehydro-3-deoxy-D-arabino-heptonate 7-phosphate phosphate-lyase | DAHP -> H+ + 5-Dehydroquinate + Phosphate | cytosol | 4.2.3.4 | peg_2200 | -
3-Dehydroquinate hydro-lyase | 5-Dehydroquinate -> 3-Dehydroshikimate + H2O | cytosol | 4.2.1.10 | peg_97 | -

Subsystem: Phenylalanine, tyrosine and tryptophan biosynthesis